A KEGG organism pathway
Organism: Zobellella sp. An-6 (Prokaryotes > Bacteria > other Gammaproteobacteria > Aeromonadales)
Projected from a reference pathway through KEGG orthologs, so not all of it need apply to this organism.
Only part of this genome's gene assignments is listed here.

Genes:
* ACT7DK_13135: ABC transporter permease [K02053]
* ACT7DK_13130: ABC transporter permease [K02054]
* secG (ACT7DK_06155): preprotein translocase subunit SecG [K03075]
* crp (ACT7DK_14880): CRP/FNR family transcriptional regulator, cyclic AMP receptor protein [K10914]

Name of this pathway: Quorum sensing - Zobellella sp. An-6
KEGG pathway zon02024
Class: Cellular Processes > Cellular community - prokaryotes

Quorum sensing (QS) is a regulatory system that allows bacteria to share information about cell density and adjust gene expression accordingly. All QS bacteria produce and release chemical signal molecules called autoinducers (AIs) that increase in concentration as a function of cell density. The most commonly studied AIs belong to one of the following three categories: acylated homoserine lactones, also referred to as AI-1, used by Gram-negative bacteria; peptide signals, used by Gram-positive bacteria; and AI-2, used by both Gram-negative and Gram-positive bacteria. QS can be divided into at least 4 steps: production of AIs by the bacterial cell; release of AIs, either actively or passively, into the surrounding environment; recognition of AIs by specific receptors; and leading to changes in gene regulation once they exceed a threshold concentration. The processes controlled by QS include virulence, competence, conjugation, antibiotic production, motility, sporulation, and biofilm formation.
